Lysine degradation in Acinetobacter baumannii strain 470.3044
Subsystem of iCN718 strain model 470.3044, a genome-scale metabolic model of Acinetobacter baumannii strain 470.3044. It holds 5 reactions and 4 genes.

1. OGDE1
   2 Oxoadipate + Lipoamide C8H15NOS2 -> S-Glutaryldihydrolipoamide + CO2  (cytosol)
   Genes: ABAYE0780

2. Glutaryl CoAdihydrolipoamide S succinyltransferase (GLCOASYNT), EC 2.3.1.61
   S-Glutaryldihydrolipoamide + Coenzyme A <-> Dihydrolipoamide C8H17NOS2 + Glutaryl-CoA mitochondria  (cytosol)
   Genes: ABAYE0781

3. GCDH
   Glutaryl-CoA mitochondria <-> Crotonoyl-CoA + CO2  (cytosol)
   Genes: ABAYE3097

4. ABSD
   L-Lysine + Nicotinamide adenine dinucleotide phosphate - reduced + O2 <-> Nicotinamide adenine dinucleotide phosphate + Nhlys  (cytosol)
   Genes: ABAYE1094

5. ALDH_1
   H2O + (S)-Methylmalonate semialdehyde + Nicotinamide adenine dinucleotide <-> 2 H+ + Methylmalonate + Nicotinamide adenine dinucleotide - reduced  (cytosol)